Nucleotide interconversion in Prevotella oralis HGA0225
Subsystem of AGORA2 Prevotella oralis HGA0225, a genome-scale metabolic model of Prevotella oralis HGA0225, version 2.01. It holds 61 reactions and 43 genes.
Reactions are grouped by the subsystem they have in other AGORA2 strains.

1. 2,3-Cyclic UMP 3-nucleotidohydrolase, EC 3.1.4.16
   2,3-cyclic UMP(1-) + Water -> 3-UMP(2-) + proton  (cytoplasm)
   Genes: HMPREF1475_RS00725

2. 2,3-Cyclic CMP 3-nucleotidohydrolase, EC 3.1.4.16
   2,3-Cyclic CMP + Water -> 3-cmp + proton  (cytoplasm)
   Genes: HMPREF1475_RS00725

3. 2,3-Cyclic AMP 3-nucleotidohydrolase, EC 3.1.4.16
   2,3-Cyclic AMP + Water -> 3-AMP(2-) + proton  (cytoplasm)
   Genes: HMPREF1475_RS00725

4. 2,3-Cyclic GMP 3-nucleotidohydrolase, EC 3.1.4.16
   2,3-Cyclic GMP + Water -> 3-GMP + proton  (cytoplasm)
   Genes: HMPREF1475_RS00725

5. Adenylate Kinase, EC 2.7.4.3
   AMP + ATP <-> 2 ADP  (cytoplasm)
   Genes: 1203550.3.1040_17.peg

6. adenylate kinase (dTTP)
   AMP + dTTP <-> ADP + dTDP  (cytoplasm)
   Genes: 1203550.3.1040_17.peg

7. Adentylate Kinase (GTP), EC 2.7.4.10, 2.7.4.4
   AMP + GTP <-> ADP + GDP  (cytoplasm)
   Genes: 1203550.3.1040_17.peg

8. Adenylate Cyclase, EC 4.6.1.1
   ATP -> 3,5-cyclic AMP(1-) + Diphosphate  (cytoplasm)
   Genes: WP_004369379.1 or HMPREF1475_RS01415 or WP_004369379.1 or HMPREF1475_RS01415

9. ADPribose Diphosphatase, EC 3.6.1.13
   ADPribose + Water -> AMP + 2 proton + alpha-D-Ribose 5-phosphate  (cytoplasm)
   Genes: HMPREF1475_RS03730

10. Adenylosuccinate Synthase, EC 6.3.4.4
   L-aspartate + GTP + IMP -> N6-(1,2-Dicarboxyethyl)-AMP + GDP + 2 proton + hydrogenphosphate  (cytoplasm)
   Genes: 1203550.3.484.peg

11. 3, 5-Bisphosphate Nucleotidase, EC 3.1.3.7, 3.1.3.97
   Water + adenosine 3,5-bismonophosphate(4-) -> AMP + hydrogenphosphate  (cytoplasm)

12. CTP Synthase (NH3), EC 6.3.4.2
   ATP + Ammonium + UTP -> ADP + CTP + 2 proton + hydrogenphosphate  (cytoplasm)
   Genes: HMPREF1475_RS00190 or WP_004369436.1 or HMPREF1475_RS08655

13. adenylate kinase (CTP)
   AMP + CTP <-> ADP + CDP  (cytoplasm)
   Genes: 1203550.3.1040_17.peg

14. Cytidylate Kinase (CMP), EC 2.7.4.14, 2.7.4.25
   ATP + CMP <-> ADP + CDP  (cytoplasm)
   Genes: WP_004368586.1 or HMPREF1475_RS09635 or WP_036875745.1 or HMPREF1475_RS09755

15. Ribonucleoside-Diphosphate Reductase (CDP), EC 1.17.4.1
   CDP + Reduced thioredoxin -> dCDP + Water + Oxidized thioredoxin  (cytoplasm)
   Genes: HMPREF1475_RS05845 or HMPREF1475_RS05840

16. adenylate kinase (dCTP)
   AMP + dCTP <-> ADP + dCDP  (cytoplasm)
   Genes: 1203550.3.1040_17.peg

17. Cytidylate Kinase (dCMP), EC 2.7.4.13, 2.7.4.14, 2.7.4.25
   ATP + dCMP <-> ADP + dCDP  (cytoplasm)
   Genes: WP_004368586.1 or HMPREF1475_RS09635 or HMPREF1475_RS09755 or WP_036875745.1

18. ribonucleoside-triphosphate reductase (CTP), EC 1.17.4.2
   CTP + Reduced thioredoxin -> dCTP + Water + Oxidized thioredoxin  (cytoplasm)
   Genes: HMPREF1475_RS00690 or WP_004370589.1

19. ATPcytidine 5-Phosphotransferase, EC 2.7.1.213, 2.7.1.48
   ATP + Cytidine -> ADP + CMP + proton  (cytoplasm)
   Genes: WP_004369929.1 or HMPREF1475_RS03430 or HMPREF1475_RS06820

20. cytidine kinase (GTP), EC 2.7.1.213, 2.7.1.48
   Cytidine + GTP -> CMP + GDP + proton  (cytoplasm)
   Genes: HMPREF1475_RS06820 or WP_004369929.1 or HMPREF1475_RS03430

21. ITPcytidine 5-phosphotransferase, EC 2.7.4.14
   Cytidine + ITP(3-) -> CMP + proton + IDP(3-)  (cytoplasm)
   Genes: WP_004368586.1 or HMPREF1475_RS09635 or HMPREF1475_RS09755 or WP_036875745.1

22. UTPcytidine 5-phosphotransferase, EC 2.7.1.48
   Cytidine + UTP -> CMP + proton + UDP  (cytoplasm)
   Genes: WP_004369929.1 or HMPREF1475_RS03430 or HMPREF1475_RS06820

23. Deoxyuridine Kinase (ATP:Deoxyuridine), EC 2.7.1.145, 2.7.1.21
   ATP + Deoxyuridine -> ADP + dUMP + proton  (cytoplasm)
   Genes: HMPREF1475_RS04465 or WP_016665287.1

24. Thymidylate Synthase, EC 2.1.1.45
   dUMP + 5,10-Methylenetetrahydrofolate -> 7,8-Dihydrofolate + dTMP  (cytoplasm)
   Genes: 1203550.3.2091_20.peg

25. DTMP Kinase, EC 2.7.4.12, 2.7.4.13, 2.7.4.9
   ATP + dTMP -> ADP + dTDP  (cytoplasm)
   Genes: WP_004370047.1

26. ATP:dUMP Phosphotransferase, EC 3.2.1.18
   ATP + dUMP <-> ADP + dUDP  (cytoplasm)
   Genes: WP_036875669.1 or HMPREF1475_RS05995

27. adenylate kinase (dUTP)
   AMP + dUTP <-> ADP + dUDP  (cytoplasm)
   Genes: 1203550.3.1040_17.peg

28. Deoxyuridine Phosphorylase, EC 2.4.2.1, 2.4.2.2, 2.4.2.3, 2.4.2.4
   Deoxyuridine + hydrogenphosphate <-> 2-Deoxy-D-ribose 1-phosphate + uracil  (cytoplasm)
   Genes: HMPREF1475_RS02940 or HMPREF1475_RS01035 or WP_004370046.1

29. IMP Dehydrogenase, EC 1.1.1.205
   Water + IMP + Nicotinamide adenine dinucleotide -> proton + Nicotinamide adenine dinucleotide - reduced + Xanthosine 5-phosphate  (cytoplasm)
   Genes: 1203550.3.341_19.peg

30. GMP Synthase, EC 6.3.5.2
   ATP + L-glutamine + Water + Xanthosine 5-phosphate -> AMP + L-glutamate + GMP + 2 proton + Diphosphate  (cytoplasm)
   Genes: 1203550.3.1222_17.peg

31. Guanylate Kinase (GMP:ATP), EC 2.7.4.8
   ATP + GMP <-> ADP + GDP  (cytoplasm)
   Genes: HMPREF1475_RS05995 or WP_036875669.1 or HMPREF1475_RS05995 or WP_036875669.1

32. guanylate kinase (GMPdATP), EC 2.7.4.8
   dATP + GMP <-> dADP + GDP  (cytoplasm)
   Genes: HMPREF1475_RS05995 or WP_036875669.1

33. adenylate kinase (dATP)
   AMP + dATP <-> ADP + dADP  (cytoplasm)
   Genes: 1203550.3.1040_17.peg

34. ATP:AMP Phosphotransferase Ec:2.7.4.11
   ATP + dAMP(2-) <-> ADP + dADP  (cytoplasm)
   Genes: HMPREF1475_RS04790 or WP_004369591.1

35. 5-Nucleotidase (GMP), EC 3.1.3.5
   GMP + Water -> Guanosine + hydrogenphosphate  (cytoplasm)
   Genes: HMPREF1475_RS04735 or HMPREF1475_RS04740 or HMPREF1475_RS00725

36. Guanosine Aminohydrolase, EC 3.5.4.15
   Guanosine + Water + proton <-> Ammonium + xanthosine  (cytoplasm)
   Genes: HMPREF1475_RS01170

37. Purine-Nucleoside Phosphorylase (Xanthosine), EC 2.4.2.-, 2.4.2.1
   hydrogenphosphate + xanthosine <-> alpha-D-Ribose 1-phosphate + Xanthine  (cytoplasm)
   Genes: HMPREF1475_RS01035 or HMPREF1475_RS02940 or WP_004370046.1

38. Purine-Nucleoside Phosphorylase (Adenosine), EC 2.4.2.1
   Adenosine + hydrogenphosphate <-> Adenine + alpha-D-Ribose 1-phosphate  (cytoplasm)
   Genes: HMPREF1475_RS02940 or HMPREF1475_RS01035 or WP_004370046.1

39. 5-Nucleotidase (XMP), EC 3.1.3.5
   Water + Xanthosine 5-phosphate -> hydrogenphosphate + xanthosine  (cytoplasm)
   Genes: HMPREF1475_RS00725 or HMPREF1475_RS04740 or HMPREF1475_RS04735

40. ATP:nucleoside-phosphate phosphotransferase
   ATP + Nucleoside phosphate <-> ADP + Nucleoside diphosphate  (cytoplasm)
   Genes: HMPREF1475_RS05995 or WP_036875669.1

41. 5-Nucleotidase (AMP), EC 3.1.3.5
   AMP + Water -> Adenosine + hydrogenphosphate  (cytoplasm)
   Genes: HMPREF1475_RS00725 or HMPREF1475_RS04740 or HMPREF1475_RS04735

42. Adenosine Kinase, EC 2.7.1.20, 2.7.1.74
   Adenosine + ATP -> ADP + AMP + proton  (cytoplasm)
   Genes: WP_004369873.1 or HMPREF1475_RS03640

43. guanosine-3,5-bis(diphosphate) 3-diphosphatase, EC 3.1.7.2
   Water + Guanosine 3,5-bis(diphosphate) -> GDP + Diphosphate  (cytoplasm)
   Genes: HMPREF1475_RS08785

44. Ribonucleoside-Diphosphate Reductase (ADP), EC 1.17.4.1
   ADP + Reduced thioredoxin -> dADP + Water + Oxidized thioredoxin  (cytoplasm)
   Genes: HMPREF1475_RS05845 or HMPREF1475_RS05840

45. Ribonucleoside-Diphosphate Reductase (GDP), EC 1.17.4.1
   GDP + Reduced thioredoxin -> dGDP + Water + Oxidized thioredoxin  (cytoplasm)
   Genes: HMPREF1475_RS05845 or HMPREF1475_RS05840

46. adenylate kinase (dGTP)
   AMP + dGTP <-> ADP + dGDP  (cytoplasm)
   Genes: 1203550.3.1040_17.peg

47. Deoxyguanylate Kinase (dGMP:ATP), EC 2.7.4.12, 2.7.4.13, 2.7.4.8
   ATP + dGMP <-> ADP + dGDP  (cytoplasm)
   Genes: WP_036875669.1 or HMPREF1475_RS05995 or WP_004370047.1 or WP_036875669.1 or HMPREF1475_RS05995

48. Ribonucleoside-Diphosphate Reductase (UDP), EC 1.17.4.1
   Reduced thioredoxin + UDP -> dUDP + Water + Oxidized thioredoxin  (cytoplasm)
   Genes: HMPREF1475_RS05845 or HMPREF1475_RS05840

49. ribonucleoside-triphosphate reductase (ATP), EC 1.17.4.2
   ATP + Reduced thioredoxin -> dATP + Water + Oxidized thioredoxin  (cytoplasm)
   Genes: HMPREF1475_RS00690 or WP_004370589.1

50. ribonucleoside-triphosphate reductase (GTP), EC 1.17.4.2
   GTP + Reduced thioredoxin -> dGTP + Water + Oxidized thioredoxin  (cytoplasm)
   Genes: HMPREF1475_RS00690 or WP_004370589.1

51. Nucleoside triphosphate tripolyhydrolase, EC 3.1.5.1
   dGTP + Water -> Deoxyguanosine + triphosphate(5-)  (cytoplasm)
   Genes: HMPREF1475_RS08350 or HMPREF1475_RS00375

52. ATP:Deoxyguanosine 5-Phosphotransferase, EC 2.7.1.113
   ATP + Deoxyguanosine -> ADP + dGMP + proton  (cytoplasm)
   Genes: ((HMPREF1475_RS06645 or HMPREF1475_RS06650) and (HMPREF1475_RS06645 or HMPREF1475_RS06650)) or HMPREF1475_RS06650 or HMPREF1475_RS06645

53. 5-Nucleotidase (dGMP), EC 3.1.3.5, 3.1.3.89
   dGMP + Water -> Deoxyguanosine + hydrogenphosphate  (cytoplasm)
   Genes: HMPREF1475_RS00725 or HMPREF1475_RS04735 or HMPREF1475_RS04740

54. adenylate kinase (Inorganic triphosphate), EC 2.7.4.3
   AMP + triphosphate(5-) <-> ADP + Diphosphate  (cytoplasm)
   Genes: HMPREF1475_RS04790 or WP_004369591.1

55. ribonucleoside-triphosphate reductase (UTP), EC 1.17.4.2
   Reduced thioredoxin + UTP -> dUTP + Water + Oxidized thioredoxin  (cytoplasm)
   Genes: HMPREF1475_RS00690 or WP_004370589.1

56. Thymidine Kinase (ATP:Thymidine), EC 2.7.1.145, 2.7.1.21
   ATP + Thymidine -> ADP + dTMP + proton  (cytoplasm)
   Genes: HMPREF1475_RS04465 or WP_016665287.1

57. UMP Kinase, EC 2.7.4.14, 2.7.4.22, 2.7.4.4
   ATP + UMP <-> ADP + UDP  (cytoplasm)
   Genes: HMPREF1475_RS04790 or WP_004369591.1 or HMPREF1475_RS05995 or WP_036875669.1

58. Uridine triphosphate:AMP phosphotransferase, EC 2.7.4.10
   AMP + UTP <-> ADP + UDP  (cytoplasm)
   Genes: 1203550.3.1040_17.peg

59. Hypoxanthine:Oxygen Oxidoreductase, EC 1.17.3.2
   Water + Hypoxanthine + O2 -> Hydrogen peroxide + Xanthine  (cytoplasm)
   Genes: WP_004370589.1

60. Deoxyadenosine Kinase, EC 2.7.1.145, 2.7.1.74, 2.7.1.76
   ATP + 2-deoxyadenosine -> ADP + dAMP(2-) + proton  (cytoplasm)
   Genes: (HMPREF1475_RS06645 or HMPREF1475_RS06650) and (HMPREF1475_RS06645 or HMPREF1475_RS06650)

61. 5-Nucleotidase (dAMP), EC 3.1.3.5, 3.1.3.89
   dAMP(2-) + Water -> 2-deoxyadenosine + hydrogenphosphate  (cytoplasm)
   Genes: HMPREF1475_RS04735 or HMPREF1475_RS04740 or HMPREF1475_RS00725